Metabolic pathways - Thermosynechococcus sp. CL-1 (part 2 of 4)
KEGG pathway thec01100
Organism: Thermosynechococcus sp. CL-1 (Prokaryotes > Bacteria > Cyanobacteriota > Thermosynechococcus)
The steps and any description are KEGG's general ones. This genome's genes are matched to them by orthology.
Only part of this genome's gene assignments is listed here.

Ornithine biosynthesis, glutamate => ornithine (module M00028, complete in this genome)
Step 5: N-Acetylornithine <=> L-Ornithine. N-Acetylornithine + L-Glutamate <=> L-Ornithine + N-Acetyl-L-glutamate (R02282, EC 2.3.1.35). Catalysed by glutamate N-acetyltransferase / amino-acid N-acetyltransferase: argJ.

Citrate cycle, first carbon oxidation, oxaloacetate => 2-oxoglutarate (module M00010, complete in this genome)
Step 1: Oxaloacetate + Acetyl-CoA <=> Citrate. Reaction R00351.
Step 2: Citrate <=> Isocitrate. Citrate <=> cis-Aconitate + H2O (R01325, EC 4.2.1.3). Catalysed by aconitate hydratase 2 / 2-methylisocitrate dehydratase: acnB (FFX45_10445). Then: Isocitrate <=> cis-Aconitate + H2O (R01900, EC 4.2.1.3). Catalysed by aconitate hydratase 2 / 2-methylisocitrate dehydratase: acnB. Alternatively: Citrate <=> Isocitrate (R01324, EC 4.2.1.3). Catalysed by aconitate hydratase 2 / 2-methylisocitrate dehydratase: acnB.
Step 3: Isocitrate <=> 2-Oxoglutarate. Isocitrate + NAD+ <=> 2-Oxoglutarate + CO2 + NADH + H+ (R00709, EC 1.1.1.41). Catalysed by isocitrate dehydrogenase (NAD+): FFX45_00590.

Pentose phosphate pathway, non-oxidative phase, fructose-6P => ribose-5P (module M00007, complete in this genome)
Step 1: D-Fructose 6-phosphate + D-Glyceraldehyde 3-phosphate <=> D-Erythrose 4-phosphate + D-Xylulose 5-phosphate (R01067, EC 2.2.1.1). Catalysed by transketolase: tkt (FFX45_06025).
Step 2: D-Erythrose 4-phosphate + D-Fructose 6-phosphate <=> Sedoheptulose 7-phosphate + D-Glyceraldehyde 3-phosphate. Sedoheptulose 7-phosphate + D-Glyceraldehyde 3-phosphate <=> D-Erythrose 4-phosphate + D-Fructose 6-phosphate (R08575, EC 2.2.1.2). Catalysed by transaldolase: FFX45_03890.
Step 3: Sedoheptulose 7-phosphate + D-Glyceraldehyde 3-phosphate <=> D-Ribose 5-phosphate + D-Xylulose 5-phosphate (R01641, EC 2.2.1.1). Catalysed by transketolase: tkt.
Step 4: D-Xylulose 5-phosphate <=> D-Ribulose 5-phosphate. Reaction R01529.
Step 5: D-Ribulose 5-phosphate <=> D-Ribose 5-phosphate. D-Ribose 5-phosphate <=> D-Ribulose 5-phosphate (R01056, EC 5.3.1.6). Catalysed by ribose 5-phosphate isomerase A: rpiA (FFX45_10665).

Glycine cleavage system (module M00621, complete in this genome)
Step 1: Glycine + Lipoylprotein <=> [Protein]-S8-aminomethyldihydrolipoyllysine + CO2 (R03425, EC 1.4.4.2). Catalysed by glycine cleavage system P protein (glycine dehydrogenase): gcvP (FFX45_08465).
Step 2: [Protein]-S8-aminomethyldihydrolipoyllysine + Tetrahydrofolate <=> Dihydrolipoylprotein + 5,10-Methylenetetrahydrofolate + Ammonia (R04125, EC 2.1.2.10). Catalysed by glycine cleavage system T protein (aminomethyltransferase): gcvT (FFX45_12175).
Step 3: Dihydrolipoylprotein <=> Lipoylprotein. Dihydrolipoylprotein + NAD+ <=> Lipoylprotein + NADH + H+ (R03815, EC 1.8.1.4). Catalysed by dihydrolipoyl dehydrogenase: lpdA (FFX45_01660).
Step 4: From the substrate of step 2: Glycine + Tetrahydrofolate <=> Ammonia + 5,10-Methylenetetrahydrofolate. Glycine + Tetrahydrofolate + NAD+ <=> 5,10-Methylenetetrahydrofolate + Ammonia + CO2 + NADH + H+ (R01221, EC 1.4.1.27). Catalysed by glycine cleavage system P protein (glycine dehydrogenase): gcvP; dihydrolipoyl dehydrogenase: lpdA; glycine cleavage system T protein (aminomethyltransferase): gcvT; glycine cleavage system H protein: gcvH (FFX45_05635).

Leucine biosynthesis, 2-oxoisovalerate => 2-oxoisocaproate (module M00432, complete in this genome)
Step 1: 3-Methyl-2-oxobutanoic acid + Acetyl-CoA <=> alpha-Isopropylmalate. alpha-Isopropylmalate + CoA <=> Acetyl-CoA + 3-Methyl-2-oxobutanoic acid + H2O (R01213, EC 2.3.3.13). Catalysed by 2-isopropylmalate synthase: FFX45_08995.
Step 2: alpha-Isopropylmalate => (2R,3S)-3-Isopropylmalate. alpha-Isopropylmalate <=> 2-Isopropylmaleate + H2O (R03968, EC 4.2.1.33). Catalysed by 3-isopropylmalate/(R)-2-methylmalate dehydratase large subunit: leuC (FFX45_01090); 3-isopropylmalate/(R)-2-methylmalate dehydratase small subunit: leuD (FFX45_02375). Then: (2R,3S)-3-Isopropylmalate <=> 2-Isopropylmaleate + H2O (R04001, EC 4.2.1.33). Catalysed by 3-isopropylmalate/(R)-2-methylmalate dehydratase large subunit: leuC; 3-isopropylmalate/(R)-2-methylmalate dehydratase small subunit: leuD.
Step 3: (2R,3S)-3-Isopropylmalate <=> 4-Methyl-2-oxopentanoate. (2R,3S)-3-Isopropylmalate + NAD+ <=> (2S)-2-Isopropyl-3-oxosuccinate + NADH + H+ (R04426, EC 1.1.1.85). Catalysed by 3-isopropylmalate dehydrogenase: leuB (FFX45_05960). Then: 4-Methyl-2-oxopentanoate + CO2 <=> (2S)-2-Isopropyl-3-oxosuccinate (R01652). Non-enzymatic.

dTDP-L-Rha biosynthesis, Glc-1P => dTDP-L-Rha (module M00793, complete in this genome)
Step 1: D-Glucose 1-phosphate <=> dTDP-glucose. dTTP + D-Glucose 1-phosphate <=> Diphosphate + dTDP-glucose (R02328, EC 2.7.7.24). Catalysed by glucose-1-phosphate thymidylyltransferase: rfbA (FFX45_03840).
Step 2: dTDP-glucose <=> dTDP-4-oxo-6-deoxy-D-glucose. dTDP-glucose <=> dTDP-4-oxo-6-deoxy-D-glucose + H2O (R06513, EC 4.2.1.46). Catalysed by dTDP-glucose 4,6-dehydratase: rfbB (FFX45_03845).
Step 3: dTDP-4-oxo-6-deoxy-D-glucose <=> dTDP-4-dehydro-beta-L-rhamnose (R06514, EC 5.1.3.13). Catalysed by dTDP-4-dehydrorhamnose 3,5-epimerase: rfbC (FFX45_03835).
Step 4: dTDP-4-dehydro-beta-L-rhamnose <=> dTDP-L-rhamnose. dTDP-L-rhamnose + NADP+ <=> dTDP-4-dehydro-beta-L-rhamnose + NADPH + H+ (R02777, EC 1.1.1.133). Catalysed by dTDP-4-dehydrorhamnose reductase: rfbD (FFX45_01300).

Lipoic acid biosynthesis, plants and bacteria, octanoyl-ACP => dihydrolipoyl-E2/H (module M00881, complete in this genome)
Step 1: Octanoyl-[acp] <=> [Lipoyl-carrier protein E2]-N6-octanoyl-L-lysine. Octanoyl-[acp] + Lipoyl-carrier protein E2 <=> [Lipoyl-carrier protein E2]-N6-octanoyl-L-lysine + Acyl-carrier protein (R12427, EC 2.3.1.181). Catalysed by lipoyl(octanoyl) transferase: lipB (FFX45_01845).
Step 2: [Lipoyl-carrier protein E2]-N6-octanoyl-L-lysine <=> Enzyme N6-(dihydrolipoyl)lysine. [Lipoyl-carrier protein E2]-N6-octanoyl-L-lysine + [Fe-S] cluster scaffold protein carrying a [4Fe-4S]2+ cluster + 2 S-Adenosyl-L-methionine + 2 Reduced [2Fe-2S] ferredoxin + 8 H+ <=> Enzyme N6-(dihydrolipoyl)lysine + [Fe-S] cluster scaffold protein + 2 Hydrogen sulfide + 4 Fe2+ + 2 L-Methionine + 2 5'-Deoxyadenosine + 2 Oxidized [2Fe-2S] ferredoxin (R12423, EC 2.8.1.8). Catalysed by lipoyl synthase: lipA (FFX45_00045), lipA (FFX45_12830).
Step 3: From the substrate of step 1: Octanoyl-[acp] <=> [Glycine cleavage system H]-N6-octanoyl-L-lysine. Octanoyl-[acp] + Glycine cleavage system H <=> [Glycine cleavage system H]-N6-octanoyl-L-lysine + Acyl-carrier protein (R12428, EC 2.3.1.181). Catalysed by lipoyl(octanoyl) transferase: lipB.
Step 4: [Glycine cleavage system H]-N6-octanoyl-L-lysine <=> Dihydrolipoylprotein. [Glycine cleavage system H]-N6-octanoyl-L-lysine + [Fe-S] cluster scaffold protein carrying a [4Fe-4S]2+ cluster + 2 S-Adenosyl-L-methionine + 2 Reduced [2Fe-2S] ferredoxin + 8 H+ <=> Dihydrolipoylprotein + [Fe-S] cluster scaffold protein + 2 Hydrogen sulfide + 4 Fe2+ + 2 L-Methionine + 2 5'-Deoxyadenosine + 2 Oxidized [2Fe-2S] ferredoxin (R12424, EC 2.8.1.8). Catalysed by lipoyl synthase: lipA.

Zeaxanthin biosynthesis, lycopene => beta-carotene => zeaxanthin (module M01045, complete in this genome)
Step 1: Lycopene <=> gamma-Carotene (R05341, EC 5.5.1.19). Catalysed by lycopene cyclase CruA: FFX45_12465.
Step 2: gamma-Carotene <=> beta-Carotene (R03824, EC 5.5.1.19). Catalysed by lycopene cyclase CruA: FFX45_12465.
Step 3: beta-Carotene => beta-Cryptoxanthin. beta-Carotene + 2 Reduced ferredoxin + H+ + Oxygen <=> beta-Cryptoxanthin + 2 Oxidized ferredoxin + H2O (R07558, EC 1.14.13.-). Catalysed by beta-carotene hydroxylase: FFX45_02870.
Step 4: beta-Cryptoxanthin => Zeaxanthin. beta-Cryptoxanthin + 2 Reduced ferredoxin + H+ + Oxygen <=> Zeaxanthin + 2 Oxidized ferredoxin + H2O (R07559, EC 1.14.13.-). Catalysed by beta-carotene hydroxylase: FFX45_02870.

Coenzyme A biosynthesis, pantothenate => CoA (module M00120, complete in this genome)
Step 1: Pantothenate <=> D-4'-Phosphopantothenate. Reaction R03018.
Step 2: D-4'-Phosphopantothenate <=> (R)-4'-Phosphopantothenoyl-L-cysteine. CTP + D-4'-Phosphopantothenate + L-Cysteine <=> CMP + Diphosphate + (R)-4'-Phosphopantothenoyl-L-cysteine (R04231, EC 6.3.2.5). Catalysed by phosphopantothenoylcysteine decarboxylase / phosphopantothenate---cysteine ligase: coaBC (FFX45_06365).
Step 3: (R)-4'-Phosphopantothenoyl-L-cysteine <=> Pantetheine 4'-phosphate. (R)-4'-Phosphopantothenoyl-L-cysteine <=> Pantetheine 4'-phosphate + CO2 (R03269, EC 4.1.1.36). Catalysed by phosphopantothenoylcysteine decarboxylase / phosphopantothenate---cysteine ligase: coaBC.
Step 4: Pantetheine 4'-phosphate <=> Dephospho-CoA. ATP + Pantetheine 4'-phosphate <=> Diphosphate + Dephospho-CoA (R03035, EC 2.7.7.3). Catalysed by pantetheine-phosphate adenylyltransferase: coaD (FFX45_10590).
Step 5: Dephospho-CoA <=> CoA. Reaction R00130.

Cysteine biosynthesis, serine => cysteine (module M00021, complete in this genome)
Step 1: L-Serine <=> O-Acetyl-L-serine. L-Serine + Acetyl-CoA <=> O-Acetyl-L-serine + CoA (R00586, EC 2.3.1.30). Catalysed by serine O-acetyltransferase: cysE (FFX45_01745).
Step 2: O-Acetyl-L-serine + Hydrogen sulfide <=> L-Cysteine. O-Acetyl-L-serine + Hydrogen sulfide <=> L-Cysteine + Acetate (R00897, EC 2.5.1.47). Catalysed by cysteine synthase: FFX45_05005.

Proline biosynthesis, glutamate => proline (module M00015, complete in this genome)
Step 1: L-Glutamate <=> L-Glutamyl 5-phosphate. ATP + L-Glutamate <=> ADP + L-Glutamyl 5-phosphate (R00239, EC 2.7.2.11). Catalysed by glutamate 5-kinase: proB (FFX45_03990).
Step 2: L-Glutamyl 5-phosphate <=> L-Glutamate 5-semialdehyde. Reaction R03313.
Step 3: L-Glutamate 5-semialdehyde <=> (S)-1-Pyrroline-5-carboxylate. L-Glutamate 5-semialdehyde <=> (S)-1-Pyrroline-5-carboxylate + H2O (R03314). Non-enzymatic.
Step 4: (S)-1-Pyrroline-5-carboxylate <=> L-Proline. L-Proline + NADP+ <=> (S)-1-Pyrroline-5-carboxylate + NADPH + H+ (R01251, EC 1.5.1.2). Catalysed by pyrroline-5-carboxylate reductase: proC (FFX45_02245).

Proline degradation, proline => glutamate (module M00970, complete in this genome)
Step 1: L-Proline <=> (S)-1-Pyrroline-5-carboxylate. L-Proline + Quinone <=> (S)-1-Pyrroline-5-carboxylate + Hydroquinone (R01253, EC 1.5.5.2). Catalysed by RHH-type transcriptional regulator, proline utilization regulon repressor / proline dehydrogenase / delta 1-pyrroline-5-carboxylate dehydrogenase: pruA (FFX45_03625).
Step 2: (S)-1-Pyrroline-5-carboxylate <=> L-Glutamate 5-semialdehyde. L-Glutamate 5-semialdehyde <=> (S)-1-Pyrroline-5-carboxylate + H2O (R03314). Non-enzymatic.
Step 3: L-Glutamate 5-semialdehyde <=> L-Glutamate. L-Glutamate 5-semialdehyde + NADP+ + H2O <=> L-Glutamate + NADPH + H+ (R13148, EC 1.2.1.88). Catalysed by RHH-type transcriptional regulator, proline utilization regulon repressor / proline dehydrogenase / delta 1-pyrroline-5-carboxylate dehydrogenase: pruA.

GDP-Man biosynthesis, Fru-6P => GDP-Man (module M01000, complete in this genome)
Step 1: D-Fructose 6-phosphate <=> D-Mannose 6-phosphate. Reaction R00772.
Step 2: D-Mannose 6-phosphate <=> D-Mannose 1-phosphate (R01818, EC 5.4.2.8). Catalysed by mannose-1-phosphate guanylyltransferase / phosphomannomutase: FFX45_03725.
Step 3: D-Mannose 1-phosphate <=> GDP-mannose. GTP + D-Mannose 1-phosphate <=> Diphosphate + GDP-mannose (R00885, EC 2.7.7.13). Catalysed by mannose-1-phosphate guanylyltransferase / phosphomannomutase: FFX45_03725.

Reductive pentose phosphate cycle (Calvin cycle) (module M00165, partly present)
Step 1: CO2 + D-Ribulose 1,5-bisphosphate <=> 3-Phospho-D-glycerate. D-Ribulose 1,5-bisphosphate + CO2 + H2O <=> 2 3-Phospho-D-glycerate (R00024, EC 4.1.1.39). Catalysed by ribulose-bisphosphate carboxylase small chain: FFX45_07925.
Step 2: 3-Phospho-D-glycerate <=> 3-Phospho-D-glyceroyl phosphate. Reaction R01512 (FFX45_04760), as in step 7 of module M00001.
Step 3: 3-Phospho-D-glyceroyl phosphate <=> D-Glyceraldehyde 3-phosphate. Reaction R01061 (gap), as in step 6 of module M00001.
Step 4: D-Glyceraldehyde 3-phosphate <=> Glycerone phosphate. Reaction R01015 (FFX45_01370), as in step 5 of module M00001.
Step 5: D-Glyceraldehyde 3-phosphate + Glycerone phosphate <=> D-Fructose 1,6-bisphosphate. Reaction R01068 (fba), as in step 4 of module M00001.
Step 6: D-Fructose 1,6-bisphosphate <=> D-Fructose 6-phosphate. D-Fructose 1,6-bisphosphate + H2O <=> D-Fructose 6-phosphate + Orthophosphate (R00762, EC 3.1.3.11). Catalysed by fructose-1,6-bisphosphatase I: FFX45_00830; fructose-1,6-bisphosphatase II / sedoheptulose-1,7-bisphosphatase: glpX (FFX45_10680).
Step 7: D-Fructose 6-phosphate + D-Glyceraldehyde 3-phosphate <=> D-Erythrose 4-phosphate + D-Xylulose 5-phosphate. Reaction R01067 (tkt), as in step 1 of module M00007.
Step 8: D-Erythrose 4-phosphate + Glycerone phosphate <=> Sedoheptulose 1,7-bisphosphate. Sedoheptulose 1,7-bisphosphate <=> Glycerone phosphate + D-Erythrose 4-phosphate (R01829, EC 4.1.2.13). Catalysed by fructose-bisphosphate aldolase, class II: fba.
Step 9: From the product of step 7: D-Erythrose 4-phosphate + D-Fructose 6-phosphate <=> Sedoheptulose 7-phosphate + D-Glyceraldehyde 3-phosphate. Reaction R08575 (FFX45_03890), as in step 2 of module M00007.
Step 10: From the product of step 8: Sedoheptulose 1,7-bisphosphate <=> Sedoheptulose 7-phosphate. Sedoheptulose 1,7-bisphosphate + H2O <=> Sedoheptulose 7-phosphate + Orthophosphate (R01845, EC 3.1.3.11, 3.1.3.37). Catalysed by fructose-1,6-bisphosphatase II / sedoheptulose-1,7-bisphosphatase: glpX.
Step 11: Sedoheptulose 7-phosphate + D-Glyceraldehyde 3-phosphate <=> D-Ribose 5-phosphate + D-Xylulose 5-phosphate. Reaction R01641 (tkt), as in step 3 of module M00007.
Step 12: D-Ribose 5-phosphate <=> D-Ribulose 5-phosphate. Reaction R01056 (rpiA), as in step 5 of module M00007.
Step 13: From the product of step 11: D-Xylulose 5-phosphate <=> D-Ribulose 5-phosphate. Reaction R01529.
Step 14: D-Ribulose 5-phosphate <=> D-Ribulose 1,5-bisphosphate. Reaction R01523.

Lycopene biosynthesis, geranylgeranyl-PP => lycopene (module M00097, partly present)
Step 1: Geranylgeranyl diphosphate <=> Prephytoene diphosphate. 2 Geranylgeranyl diphosphate <=> Diphosphate + Prephytoene diphosphate (R02065, EC 2.5.1.32). Catalysed by 15-cis-phytoene synthase: FFX45_10005.
Step 2: Prephytoene diphosphate <=> 15-cis-Phytoene. Prephytoene diphosphate <=> Diphosphate + 15-cis-Phytoene (R04218, EC 2.5.1.32). Catalysed by 15-cis-phytoene synthase: FFX45_10005.
Step 3: 15-cis-Phytoene <=> 15,9'-dicis-Phytofluene. 15-cis-Phytoene + Plastoquinone <=> 15,9'-dicis-Phytofluene + Plastoquinol (R09653, EC 1.3.5.5). Catalysed by 15-cis-phytoene desaturase: pds (FFX45_10010).
Step 4: 15,9'-dicis-Phytofluene <=> 9,15,9'-tricis-zeta-Carotene. 15,9'-dicis-Phytofluene + Plastoquinone <=> 9,15,9'-tricis-zeta-Carotene + Plastoquinol (R09654, EC 1.3.5.5). Catalysed by 15-cis-phytoene desaturase: pds.
Step 5: 9,15,9'-tricis-zeta-Carotene <=> 9,9'-dicis-zeta-Carotene. Reaction R09655.
Step 6: 9,9'-dicis-zeta-Carotene <=> 7,9,9'-tricis-Neurosporene. 9,9'-dicis-zeta-Carotene + Quinone <=> 7,9,9'-tricis-Neurosporene + Hydroquinone (R09656, EC 1.3.5.6). Catalysed by zeta-carotene desaturase: zds (FFX45_00400).
Step 7: 7,9,9'-tricis-Neurosporene <=> 7,9,7',9'-tetracis-Lycopene. 7,9,9'-tricis-Neurosporene + Quinone <=> 7,9,7',9'-tetracis-Lycopene + Hydroquinone (R09658, EC 1.3.5.6). Catalysed by zeta-carotene desaturase: zds.
Step 8: 7,9,7',9'-tetracis-Lycopene <=> Lycopene. Reaction R07512.
Step 9: From the product of step 2: 15-cis-Phytoene <=> all-trans-Phytofluene. Reaction R09692.
Step 10: all-trans-Phytofluene <=> all-trans-zeta-Carotene. all-trans-Phytofluene + Acceptor <=> all-trans-zeta-Carotene + Reduced acceptor (R04787, EC 1.3.5.5). Catalysed by 15-cis-phytoene desaturase: pds.
Step 11: all-trans-zeta-Carotene <=> all-trans-Neurosporene. all-trans-zeta-Carotene + Reduced acceptor + Oxygen <=> all-trans-Neurosporene + 2 H2O + Acceptor (R04798, EC 1.3.5.6). Catalysed by zeta-carotene desaturase: zds.
Step 12: all-trans-Neurosporene <=> Lycopene. all-trans-Neurosporene + Reduced acceptor + Oxygen <=> Lycopene + Acceptor + 2 H2O (R04800, EC 1.3.5.6). Catalysed by zeta-carotene desaturase: zds.

Pimeloyl-ACP biosynthesis, BioC-BioH pathway, malonyl-ACP => pimeloyl-ACP (module M00572, partly present)
Step 1: Malonyl-[acyl-carrier protein] <=> Malonyl-[acp] methyl ester. Reaction R09543.
Step 2: Malonyl-[acp] methyl ester <=> 3-Ketoglutaryl-[acp] methyl ester. Malonyl-[acp] methyl ester + Malonyl-[acyl-carrier protein] <=> 3-Ketoglutaryl-[acp] methyl ester + CO2 + Acyl-carrier protein (R10115, EC 2.3.1.179). Catalysed by 3-oxoacyl-[acyl-carrier-protein] synthase II: fabF.
Step 3: 3-Ketoglutaryl-[acp] methyl ester <=> 3-Hydroxyglutaryl-[acp] methyl ester. 3-Ketoglutaryl-[acp] methyl ester + NADPH + H+ <=> 3-Hydroxyglutaryl-[acp] methyl ester + NADP+ (R10116, EC 1.1.1.100). Catalysed by 3-oxoacyl-[acyl-carrier protein] reductase: fabG.
Step 4: 3-Hydroxyglutaryl-[acp] methyl ester <=> Enoylglutaryl-[acp] methyl ester. 3-Hydroxyglutaryl-[acp] methyl ester <=> Enoylglutaryl-[acp] methyl ester + H2O (R10117, EC 4.2.1.59). Catalysed by 3-hydroxyacyl-[acyl-carrier-protein] dehydratase: fabZ.
Step 5: Enoylglutaryl-[acp] methyl ester <=> Glutaryl-[acp] methyl ester. Enoylglutaryl-[acp] methyl ester + NADPH + H+ <=> Glutaryl-[acp] methyl ester + NADP+ (R10118, EC 1.3.1.10). Catalysed by enoyl-[acyl-carrier protein] reductase I: fabI.
Step 6: Glutaryl-[acp] methyl ester <=> 3-Ketopimeloyl-[acp] methyl ester. Glutaryl-[acp] methyl ester + Malonyl-[acyl-carrier protein] <=> 3-Ketopimeloyl-[acp] methyl ester + CO2 + Acyl-carrier protein (R10119, EC 2.3.1.179). Catalysed by 3-oxoacyl-[acyl-carrier-protein] synthase II: fabF.
Step 7: 3-Ketopimeloyl-[acp] methyl ester <=> 3-Hydroxypimeloyl-[acp] methyl ester. 3-Ketopimeloyl-[acp] methyl ester + NADPH + H+ <=> 3-Hydroxypimeloyl-[acp] methyl ester + NADP+ (R10120, EC 1.1.1.100). Catalysed by 3-oxoacyl-[acyl-carrier protein] reductase: fabG.
Step 8: 3-Hydroxypimeloyl-[acp] methyl ester <=> Enoylpimeloyl-[acp] methyl ester. 3-Hydroxypimeloyl-[acp] methyl ester <=> Enoylpimeloyl-[acp] methyl ester + H2O (R10121, EC 4.2.1.59). Catalysed by 3-hydroxyacyl-[acyl-carrier-protein] dehydratase: fabZ.
Step 9: Enoylpimeloyl-[acp] methyl ester <=> Pimeloyl-[acyl-carrier protein] methyl ester. Enoylpimeloyl-[acp] methyl ester + NADPH + H+ <=> Pimeloyl-[acyl-carrier protein] methyl ester + NADP+ (R10122, EC 1.3.1.10). Catalysed by enoyl-[acyl-carrier protein] reductase I: fabI.
Step 10: Pimeloyl-[acyl-carrier protein] methyl ester <=> Pimeloyl-[acyl-carrier protein]. Reaction R09725.

Phylloquinone biosynthesis, chorismate (+ phytyl-PP) => phylloquinol (module M00932, partly present)
Step 1: Chorismate <=> Isochorismate (R01717, EC 5.4.4.2). Catalysed by menaquinone-specific isochorismate synthase: FFX45_02225.
Step 2: Isochorismate <=> 2-Succinyl-5-enolpyruvyl-6-hydroxy-3-cyclohexene-1-carboxylate. Isochorismate + 2-Oxoglutarate <=> 2-Succinyl-5-enolpyruvyl-6-hydroxy-3-cyclohexene-1-carboxylate + CO2 (R08165, EC 2.2.1.9). Catalysed by 2-succinyl-5-enolpyruvyl-6-hydroxy-3-cyclohexene-1-carboxylate synthase: menD (FFX45_07685).
Step 3: 2-Succinyl-5-enolpyruvyl-6-hydroxy-3-cyclohexene-1-carboxylate <=> (1R,6R)-6-Hydroxy-2-succinylcyclohexa-2,4-diene-1-carboxylate. Reaction R08166.
Step 4: (1R,6R)-6-Hydroxy-2-succinylcyclohexa-2,4-diene-1-carboxylate <=> 2-Succinylbenzoate. 2-Succinylbenzoate + H2O <=> (1R,6R)-6-Hydroxy-2-succinylcyclohexa-2,4-diene-1-carboxylate (R04031, EC 4.2.1.113). Catalysed by o-succinylbenzoate synthase: FFX45_11135.
Step 5: 2-Succinylbenzoate <=> 2-Succinylbenzoyl-CoA. ATP + 2-Succinylbenzoate + CoA <=> AMP + Diphosphate + 2-Succinylbenzoyl-CoA (R04030, EC 6.2.1.26). Catalysed by o-succinylbenzoate---CoA ligase: FFX45_02275.
Step 6: 2-Succinylbenzoyl-CoA <=> 1,4-Dihydroxy-2-naphthoyl-CoA. 2-Succinylbenzoyl-CoA <=> 1,4-Dihydroxy-2-naphthoyl-CoA + H2O (R07263, EC 4.1.3.36). Catalysed by naphthoate synthase: menB (FFX45_06420).
Step 7: 1,4-Dihydroxy-2-naphthoyl-CoA <=> 1,4-Dihydroxy-2-naphthoate. 1,4-Dihydroxy-2-naphthoyl-CoA + H2O <=> 1,4-Dihydroxy-2-naphthoate + CoA (R07262, EC 3.1.2.28). Catalysed by 1,4-dihydroxy-2-naphthoyl-CoA hydrolase: FFX45_05485.
Step 8: 1,4-Dihydroxy-2-naphthoate <=> 2-Carboxy-1,4-naphthoquinone. Reaction R12254.
Step 9: 2-Carboxy-1,4-naphthoquinone + Phytyl diphosphate <=> 2-Phytyl-1,4-naphthoquinone. Phytyl diphosphate + 2-Carboxy-1,4-naphthoquinone <=> 2-Phytyl-1,4-naphthoquinone + Diphosphate + CO2 (R12255, EC 2.5.1.130). Catalysed by 2-carboxy-1,4-naphthoquinone phytyltransferase: menA (FFX45_04670).
Step 10: 2-Phytyl-1,4-naphthoquinone <=> Demethylphylloquinol. Reaction R11061.
Step 11: Demethylphylloquinol <=> Phylloquinol. Demethylphylloquinol + S-Adenosyl-L-methionine <=> Phylloquinol + S-Adenosyl-L-homocysteine (R04994, EC 2.1.1.329). Catalysed by demethylphylloquinol methyltransferase: ubiE (FFX45_06660).

Histidine biosynthesis, PRPP => histidine (module M00026, partly present)
Step 1: 5-Phospho-alpha-D-ribose 1-diphosphate <=> 1-(5-Phospho-D-ribosyl)-ATP. Reaction R01071.
Step 2: 1-(5-Phospho-D-ribosyl)-ATP <=> Phosphoribosyl-AMP. Reaction R04035.
Step 3: Phosphoribosyl-AMP <=> 5-(5-Phospho-D-ribosylaminoformimino)-1-(5-phosphoribosyl)-imidazole-4-carboxamide. Reaction R04037.
Step 4: 5-(5-Phospho-D-ribosylaminoformimino)-1-(5-phosphoribosyl)-imidazole-4-carboxamide <=> N-(5'-Phospho-D-1'-ribulosylformimino)-5-amino-1-(5''-phospho-D-ribosyl)-4-imidazolecarboxamide (R04640, EC 5.3.1.16). Catalysed by phosphoribosylformimino-5-aminoimidazole carboxamide ribotide isomerase: hisA (FFX45_08795).
Step 5: N-(5'-Phospho-D-1'-ribulosylformimino)-5-amino-1-(5''-phospho-D-ribosyl)-4-imidazolecarboxamide <=> D-erythro-1-(Imidazol-4-yl)glycerol 3-phosphate. N-(5'-Phospho-D-1'-ribulosylformimino)-5-amino-1-(5''-phospho-D-ribosyl)-4-imidazolecarboxamide + L-Glutamine <=> D-erythro-1-(Imidazol-4-yl)glycerol 3-phosphate + 1-(5'-Phosphoribosyl)-5-amino-4-imidazolecarboxamide + L-Glutamate (R04558, EC 4.3.2.10). Catalysed by imidazole glycerol-phosphate synthase subunit HisF: hisF (FFX45_10950); imidazole glycerol-phosphate synthase subunit HisH: hisH (FFX45_08120).
Step 6: D-erythro-1-(Imidazol-4-yl)glycerol 3-phosphate <=> 3-(Imidazol-4-yl)-2-oxopropyl phosphate. D-erythro-1-(Imidazol-4-yl)glycerol 3-phosphate <=> 3-(Imidazol-4-yl)-2-oxopropyl phosphate + H2O (R03457, EC 4.2.1.19). Catalysed by imidazoleglycerol-phosphate dehydratase: hisB (FFX45_07665).
Step 7: 3-(Imidazol-4-yl)-2-oxopropyl phosphate <=> L-Histidinol phosphate. Reaction R03243.
Step 8: L-Histidinol phosphate <=> L-Histidinol. Reaction R03013.
Step 9: L-Histidinol <=> L-Histidinal. L-Histidinol + NAD+ <=> L-Histidinal + NADH + H+ (R03012, EC 1.1.1.23). Catalysed by histidinol dehydrogenase: hisD (FFX45_04405).
Step 10: L-Histidinal <=> L-Histidine. L-Histidinal + H2O + NAD+ <=> L-Histidine + NADH + H+ (R01163, EC 1.1.1.23). Catalysed by histidinol dehydrogenase: hisD.

Shikimate pathway, phosphoenolpyruvate + erythrose-4P => chorismate (module M00022, partly present)
Step 1: Phosphoenolpyruvate + D-Erythrose 4-phosphate <=> 2-Dehydro-3-deoxy-D-arabino-heptonate 7-phosphate. Phosphoenolpyruvate + D-Erythrose 4-phosphate + H2O <=> 2-Dehydro-3-deoxy-D-arabino-heptonate 7-phosphate + Orthophosphate (R01826, EC 2.5.1.54). Catalysed by 3-deoxy-7-phosphoheptulonate synthase: aroF (FFX45_00280).
Step 2: 2-Dehydro-3-deoxy-D-arabino-heptonate 7-phosphate <=> 3-Dehydroquinate. Reaction R03083.
Step 3: 3-Dehydroquinate <=> 3-Dehydroshikimate. 3-Dehydroquinate <=> 3-Dehydroshikimate + H2O (R03084, EC 4.2.1.10). Catalysed by 3-dehydroquinate dehydratase II: aroQ (FFX45_05515).
Step 4: 3-Dehydroshikimate <=> Shikimate. Reaction R02413.
Step 5: Shikimate <=> Shikimate 3-phosphate. Reaction R02412.
Step 6: Shikimate 3-phosphate <=> 5-O-(1-Carboxyvinyl)-3-phosphoshikimate. Phosphoenolpyruvate + Shikimate 3-phosphate <=> Orthophosphate + 5-O-(1-Carboxyvinyl)-3-phosphoshikimate (R03460, EC 2.5.1.19). Catalysed by 3-phosphoshikimate 1-carboxyvinyltransferase: aroA (FFX45_00365).
Step 7: 5-O-(1-Carboxyvinyl)-3-phosphoshikimate <=> Chorismate. 5-O-(1-Carboxyvinyl)-3-phosphoshikimate <=> Chorismate + Orthophosphate (R01714, EC 4.2.3.5). Catalysed by chorismate synthase: aroC (FFX45_03870).

Adenine ribonucleotide degradation, AMP => Urate (module M00958, partly present)
Step 1: AMP <=> IMP. Reaction R00181.
Step 2: IMP <=> Inosine. IMP + H2O <=> Inosine + Orthophosphate (R01126, EC 3.1.3.5). Catalysed by 5'/3'-nucleotidase: surE (FFX45_07440).
Step 3: From the substrate of step 1: AMP <=> Adenosine. AMP + H2O <=> Adenosine + Orthophosphate (R00183, EC 3.1.3.5). Catalysed by 5'/3'-nucleotidase: surE.
Step 4: Adenosine <=> Inosine. Adenosine + H2O <=> Inosine + Ammonia (R01560, EC 3.5.4.4). Catalysed by adenosine deaminase: FFX45_02370; purine-nucleoside/S-methyl-5'-thioadenosine phosphorylase / adenosine deaminase: pgeF (FFX45_04980).
Step 5: Inosine <=> Hypoxanthine. Inosine + Orthophosphate <=> Hypoxanthine + alpha-D-Ribose 1-phosphate (R01863, EC 2.4.2.1). Catalysed by purine-nucleoside/S-methyl-5'-thioadenosine phosphorylase / adenosine deaminase: pgeF.
Step 6: Hypoxanthine <=> Xanthine. Reaction R01768 or R01769.
Step 7: Xanthine <=> Urate. Reaction R02103 or R02107.

Guanine ribonucleotide biosynthesis, IMP => GDP,GTP (module M00050, partly present)
Step 1: IMP <=> Xanthosine 5'-phosphate. IMP + NAD+ + H2O <=> Xanthosine 5'-phosphate + NADH + H+ (R01130, EC 1.1.1.205). Catalysed by IMP dehydrogenase: FFX45_04700.
Step 2: Xanthosine 5'-phosphate <=> GMP. ATP + Xanthosine 5'-phosphate + Ammonia <=> AMP + Diphosphate + GMP (R01230, EC 6.3.5.2). Catalysed by GMP synthase (glutamine-hydrolysing): guaA (FFX45_09460). Alternatively: ATP + Xanthosine 5'-phosphate + L-Glutamine + H2O <=> AMP + Diphosphate + GMP + L-Glutamate (R01231, EC 6.3.5.2). Catalysed by GMP synthase (glutamine-hydrolysing): guaA.
Step 3: GMP <=> GDP. Reaction R00332.
Step 4: GDP <=> GTP. Reaction R00330.

Pantothenate biosynthesis, valine/L-aspartate => pantothenate (module M00119, partly present)
Step 1: L-Valine <=> 3-Methyl-2-oxobutanoic acid. Reaction R01214 (FFX45_10830), as in step 5 of module M00019.
Step 2: 3-Methyl-2-oxobutanoic acid <=> 2-Dehydropantoate. 5,10-Methylenetetrahydrofolate + 3-Methyl-2-oxobutanoic acid + H2O <=> Tetrahydrofolate + 2-Dehydropantoate (R01226, EC 2.1.2.11). Catalysed by 3-methyl-2-oxobutanoate hydroxymethyltransferase: panB (FFX45_12715).
Step 3: 2-Dehydropantoate <=> (R)-Pantoate. Reaction R02472.
Step 4: New starting compound: L-Aspartate <=> beta-Alanine. Reaction R00489.
Step 5: (R)-Pantoate + beta-Alanine <=> Pantothenate. ATP + (R)-Pantoate + beta-Alanine <=> AMP + Diphosphate + Pantothenate (R02473, EC 6.3.2.1). Catalysed by pantoate ligase / CMP/dCMP kinase: FFX45_12625.

Assimilatory sulfate reduction, sulfate => H2S (module M00176, partly present)
Step 1: Sulfate <=> Adenylyl sulfate. ATP + Sulfate <=> Diphosphate + Adenylyl sulfate (R00529, EC 2.7.7.4). Catalysed by sulfate adenylyltransferase: sat (FFX45_11465).
Step 2: Adenylyl sulfate <=> 3'-Phosphoadenylyl sulfate. Reaction R00509.
Step 3: 3'-Phosphoadenylyl sulfate <=> Sulfite. Thioredoxin + 3'-Phosphoadenylyl sulfate <=> Thioredoxin disulfide + Sulfite + Adenosine 3',5'-bisphosphate (R02021, EC 1.8.4.8). Catalysed by phosphoadenosine phosphosulfate reductase: cysH (FFX45_09570).
Step 4: Sulfite <=> Hydrogen sulfide. Hydrogen sulfide + 6 Oxidized ferredoxin + 3 H2O <=> Sulfite + 6 Reduced ferredoxin + 6 H+ (R00859, EC 1.8.7.1). Catalysed by sulfite reductase (ferredoxin): sir (FFX45_00390).

Isoleucine biosynthesis, pyruvate => 2-oxobutanoate (module M00535, partly present)
Step 1: Pyruvate <=> (R)-2-Methylmalate. Reaction R07399.
Step 2: (R)-2-Methylmalate <=> 2-Methylmaleate. (R)-2-Methylmalate <=> 2-Methylmaleate + H2O (R03896, EC 4.2.1.35). Catalysed by 3-isopropylmalate/(R)-2-methylmalate dehydratase large subunit: leuC; 3-isopropylmalate/(R)-2-methylmalate dehydratase small subunit: leuD.
Step 3: 2-Methylmaleate <=> D-erythro-3-Methylmalate. 2-Methylmaleate + H2O <=> D-erythro-3-Methylmalate (R03898, EC 4.2.1.35). Catalysed by 3-isopropylmalate/(R)-2-methylmalate dehydratase large subunit: leuC; 3-isopropylmalate/(R)-2-methylmalate dehydratase small subunit: leuD.
Step 4: D-erythro-3-Methylmalate <=> 2-Oxobutanoate. 2-Oxobutanoate + CO2 + NADH + H+ <=> D-erythro-3-Methylmalate + NAD+ (R00994, EC 1.1.1.85). Catalysed by 3-isopropylmalate dehydrogenase: leuB.

Phenylalanine biosynthesis, chorismate => phenylpyruvate => phenylalanine (module M00024, partly present)
Step 1: Chorismate <=> Prephenate (R01715, EC 5.4.99.5). Catalysed by chorismate mutase: aroH (FFX45_07535).
Step 2: Prephenate <=> Phenylpyruvate. Prephenate <=> Phenylpyruvate + H2O + CO2 (R01373, EC 4.2.1.51). Catalysed by prephenate dehydratase: pheA (FFX45_03920).
Step 3: Phenylpyruvate <=> L-Phenylalanine. Reaction R00694.

Methionine degradation (module M00035, partly present)
Step 1: L-Methionine <=> S-Adenosyl-L-methionine. Reaction R00177.
